Novobiocin biosynthesis in Vibrio splendidus (strain LGP32)
Subsystem of Path2Models BMID000000140212, a genome-scale metabolic model of Vibrio splendidus (strain LGP32). It holds 2 reactions and 6 genes.
The model assigns no subsystems; reactions are grouped by the KEGG pathway of their KEGG reaction, so a group may be only a fragment of its pathway. Arrows are two-way because the pipeline did not curate directions.

reaction | equation | compartment | EC | gene rule | PMID
L-tyrosine:2-oxoglutarate aminotransferase | 2-oxoglutarate + L-tyrosine zwitterion <-> 3-(4-hydroxyphenyl)pyruvate + L-glutamate | intracellular | 2.6.1.1, 2.6.1.5, 2.6.1.57, 2.6.1.9 | VS_II0715 or VS_1152 or VS_2024 or VS_1819 | -
Prephenate:NAD+ oxidoreductase(decarboxylating) | prephenate + NAD(+) <-> NADH(2-) + CO(2) + 3-(4-hydroxyphenyl)pyruvate | intracellular | 1.3.1.12, 1.3.1.43, 1.3.1.52 | VS_0548 or MetaCyc_GH64_529_MONOMER | -

Genes: VS_II0715, VS_1152, VS_2024, VS_1819, VS_0548, MetaCyc_GH64_529_MONOMER